Chlorocyclohexane and chlorobenzene degradation in Campylobacter jejuni 32488
Subsystem of 1338035.3 (emmamglass/Bacterial_Pathogens_GENRE_Database), a genome-scale metabolic model of Campylobacter jejuni 32488. It holds 5 reactions and 1 gene.
The model file names no subsystems; reactions are grouped by the subsystem or pathway that their identifiers have in BiGG, VMH, KEGG or MetaCyc, so a group may be only a fragment of its pathway.
Gene identifiers with a prefix, such as xba:C7S18_18470, appear to be sequence matches in KEGG and can belong to other species.

1. 4-carboxymethylenebut-2-en-4-olide lactonohydrolase, EC 3.1.1.45
   trans-4-Carboxymethylenebut-2-en-4-olide + H2O <=> Maleylacetate + H+  (cytosol)
   Genes: xba:C7S18_18470

2. 4-Carboxymethylenebut-2-en-4-olide lactonohydrolase, EC 3.1.1.45
   4-Carboxymethylenebut-2-en-4-olide + H2O <=> H+ + Maleylacetate  (cytosol)
   Genes: xba:C7S18_18470

3. 4-carboxymethylenebut-2-en-4-olide lactonohydrolase, EC 3.1.1.45
   2,5-Dichloro-carboxymethylenebut-2-en-4-olide + H2O => 2,5-Dichloro-4-oxohex-2-enedioate + H+  (cytosol)
   Genes: xba:C7S18_18470

4. 2,3,5-trichlorodienelactone lactonohydrolase, EC 3.1.1.45
   2,3,5-Trichlorodienelactone + H2O => 2,3,5-Trichloromaleylacetate + H+  (cytosol)
   Genes: xba:C7S18_18470

5. Protoanemonin lactonohydrolase, EC 3.1.1.45
   Protoanemonin + H2O <=> cis-Acetylacrylate + H+  (cytosol)
   Genes: xba:C7S18_18470